One subsystem of AGORA2 Blautia nov ERR1022338, a genome-scale metabolic model of Blautia nov ERR1022338, version 2.01: 126 reactions and 141 genes (part 2 of 2).

55. Glycyl-L-proline transport via ABC system
   ATP [cytosol] + Glycylproline [extracellular space] + H2O [cytosol] -> ADP [cytosol] + Glycylproline [cytosol] + H+ [cytosol] + phosphate [cytosol]
   Genes: (ERR1022338.contigs.RAST.CDS.1187 or ERR1022338.contigs.RAST.CDS.335 or ERR1022338.contigs.RAST.CDS.1917) or (ERR1022338.contigs.RAST.CDS.1189 or ERR1022338.contigs.RAST.CDS.1910) or (ERR1022338.contigs.RAST.CDS.1916 or ERR1022338.contigs.RAST.CDS.1188 or ERR1022338.contigs.RAST.CDS.1912) or ERR1022338.contigs.RAST.CDS.359 or (ERR1022338.contigs.RAST.CDS.1911 or ERR1022338.contigs.RAST.CDS.1915 or ERR1022338.contigs.RAST.CDS.1191 or ERR1022338.contigs.RAST.CDS.1093)
   MetaNetX MNXR27780

56. Glycyl-L-tyrosine transport via ABC system
   ATP [cytosol] + Glycyl-L-tyrosine [extracellular space] + H2O [cytosol] -> ADP [cytosol] + Glycyl-L-tyrosine [cytosol] + H+ [cytosol] + phosphate [cytosol]
   Genes: (ERR1022338.contigs.RAST.CDS.1917 or ERR1022338.contigs.RAST.CDS.335 or ERR1022338.contigs.RAST.CDS.1187) or (ERR1022338.contigs.RAST.CDS.1910 or ERR1022338.contigs.RAST.CDS.1189) or (ERR1022338.contigs.RAST.CDS.1912 or ERR1022338.contigs.RAST.CDS.1188 or ERR1022338.contigs.RAST.CDS.1916) or ERR1022338.contigs.RAST.CDS.359 or (ERR1022338.contigs.RAST.CDS.1911 or ERR1022338.contigs.RAST.CDS.1191 or ERR1022338.contigs.RAST.CDS.1093 or ERR1022338.contigs.RAST.CDS.1915)
   MetaNetX MNXR29611

57. glycine reversible transport via sodium symport
   Glycine [extracellular space] + Sodium [extracellular space] <-> Glycine [cytosol] + Sodium [cytosol]
   Genes: ERR1022338.contigs.RAST.CDS.1582
   MetaNetX MNXR2779

58. H2O Transport via Diffusion
   H2O [extracellular space] <-> H2O [cytosol]
   MetaNetX MNXR98641

59. hydrogen transport
   Hydrogen [cytosol] <-> Hydrogen [extracellular space]
   MetaNetX MNXR69200

60. Heme transport via ABC system, EC 3.6.3.41
   ATP [cytosol] + H2O [cytosol] + Protoheme [extracellular space] -> ADP [cytosol] + H+ [cytosol] + Protoheme [cytosol] + phosphate [cytosol]
   MetaNetX MNXR76153

61. Mercury (Hg+2) ABC transporter
   ATP [cytosol] + H2O [cytosol] + Hg2+ [cytosol] -> ADP [cytosol] + H+ [cytosol] + Hg2+ [extracellular space] + phosphate [cytosol]
   Genes: ERR1022338.contigs.RAST.CDS.452 or ERR1022338.contigs.RAST.CDS.2863 or ERR1022338.contigs.RAST.CDS.3292 or ERR1022338.contigs.RAST.CDS.941 or ERR1022338.contigs.RAST.CDS.2160
   MetaNetX MNXR2956

62. L-histidine transport via ABC system, EC 3.6.3.21
   ATP [cytosol] + H2O [cytosol] + L-histidine [extracellular space] -> ADP [cytosol] + H+ [cytosol] + L-histidine [cytosol] + phosphate [cytosol]
   Genes: ERR1022338.contigs.RAST.CDS.1732
   MetaNetX MNXR2971

63. Hypoxanthine Transport
   Hypoxanthine [extracellular space] <-> Hypoxanthine [cytosol]
   Genes: ERR1022338.contigs.RAST.CDS.158 or ERR1022338.contigs.RAST.CDS.518
   MetaNetX MNXR100749

64. L-isoleucine transport via ABC system
   ATP [cytosol] + H2O [cytosol] + L-isoleucine [extracellular space] -> ADP [cytosol] + H+ [cytosol] + L-isoleucine [cytosol] + phosphate [cytosol]
   Genes: ERR1022338.contigs.RAST.CDS.2541 or ERR1022338.contigs.RAST.CDS.2545 or ERR1022338.contigs.RAST.CDS.2543 or ERR1022338.contigs.RAST.CDS.2542 or ERR1022338.contigs.RAST.CDS.2544
   MetaNetX MNXR3094

65. L-isoleucine reversible transport via proton symport
   H+ [extracellular space] + L-isoleucine [extracellular space] <-> H+ [cytosol] + L-isoleucine [cytosol]
   Genes: ERR1022338.contigs.RAST.CDS.1254
   MetaNetX MNXR3095

66. L-leucine transport via ABC system
   ATP [cytosol] + H2O [cytosol] + L-leucine [extracellular space] -> ADP [cytosol] + H+ [cytosol] + L-leucine [cytosol] + phosphate [cytosol]
   Genes: ERR1022338.contigs.RAST.CDS.2541 or ERR1022338.contigs.RAST.CDS.2545 or ERR1022338.contigs.RAST.CDS.2543 or ERR1022338.contigs.RAST.CDS.2542 or ERR1022338.contigs.RAST.CDS.2544
   MetaNetX MNXR3222

67. L-leucine reversible transport via proton symport
   H+ [extracellular space] + L-leucine [extracellular space] <-> H+ [cytosol] + L-leucine [cytosol]
   Genes: ERR1022338.contigs.RAST.CDS.1254
   MetaNetX MNXR3223

68. L-Lactate Reversible Transport via Proton Symport
   H+ [extracellular space] + L-lactate [extracellular space] <-> H+ [cytosol] + L-lactate [cytosol]
   MetaNetX MNXR101277

69. maltohexaose transport via ABC system
   ATP [cytosol] + H2O [cytosol] + Maltohexaose [extracellular space] -> ADP [cytosol] + H+ [cytosol] + Maltohexaose [cytosol] + phosphate [cytosol]
   Genes: ERR1022338.contigs.RAST.CDS.1699 or ERR1022338.contigs.RAST.CDS.1700
   MetaNetX MNXR55687

70. Maltotriose transport via ABC system, EC 3.6.3
   ATP [cytosol] + H2O [cytosol] + maltotriose [extracellular space] -> ADP [cytosol] + H+ [cytosol] + maltotriose [cytosol] + phosphate [cytosol]
   Genes: ERR1022338.contigs.RAST.CDS.1700 and ERR1022338.contigs.RAST.CDS.1699 and unknown genes
   MetaNetX MNXR55689

71. maltose transport via ABC system, EC 3.6.3.19
   ATP [cytosol] + H2O [cytosol] + Maltose [extracellular space] -> ADP [cytosol] + H+ [cytosol] + Maltose [cytosol] + phosphate [cytosol]
   Genes: ((ERR1022338.contigs.RAST.CDS.775 or ERR1022338.contigs.RAST.CDS.3015) and (ERR1022338.contigs.RAST.CDS.3016 or ERR1022338.contigs.RAST.CDS.776) and (ERR1022338.contigs.RAST.CDS.777 or ERR1022338.contigs.RAST.CDS.3017)) or ERR1022338.contigs.RAST.CDS.2860 or (ERR1022338.contigs.RAST.CDS.1699 and ERR1022338.contigs.RAST.CDS.1700 and unknown gene)
   MetaNetX MNXR3403

72. maltose transport via PEP:Pyr PTS
   Maltose [extracellular space] + Phosphoenolpyruvate [cytosol] -> Maltose 6-phosphate [cytosol] + Pyruvate [cytosol]
   Genes: unknown gene and ERR1022338.contigs.RAST.CDS.2482 and ERR1022338.contigs.RAST.CDS.2482 and (ERR1022338.contigs.RAST.CDS.693 or ERR1022338.contigs.RAST.CDS.3880)
   MetaNetX MNXR3404

73. D-mannose transport via PEP:Pyr PTS
   D-Mannose [extracellular space] + Phosphoenolpyruvate [cytosol] -> D-Mannose 6-phosphate [cytosol] + Pyruvate [cytosol]
   Genes: ERR1022338.contigs.RAST.CDS.2658 or (unknown gene and ERR1022338.contigs.RAST.CDS.2659 and ERR1022338.contigs.RAST.CDS.2660 and unknown gene and (ERR1022338.contigs.RAST.CDS.693 or ERR1022338.contigs.RAST.CDS.3880))
   MetaNetX MNXR3429

74. L-methionyl-L-alanine transport via ABC system
   ATP [cytosol] + H2O [cytosol] + L-methionyl-L-alanine [extracellular space] -> ADP [cytosol] + H+ [cytosol] + L-methionyl-L-alanine [cytosol] + phosphate [cytosol]
   Genes: (ERR1022338.contigs.RAST.CDS.1187 or ERR1022338.contigs.RAST.CDS.1917 or ERR1022338.contigs.RAST.CDS.335) or (ERR1022338.contigs.RAST.CDS.1189 or ERR1022338.contigs.RAST.CDS.1910) or (ERR1022338.contigs.RAST.CDS.1912 or ERR1022338.contigs.RAST.CDS.1188 or ERR1022338.contigs.RAST.CDS.1916) or ERR1022338.contigs.RAST.CDS.359 or (ERR1022338.contigs.RAST.CDS.1915 or ERR1022338.contigs.RAST.CDS.1093 or ERR1022338.contigs.RAST.CDS.1191 or ERR1022338.contigs.RAST.CDS.1911)
   MetaNetX MNXR79907

75. L-methionine reversible transport via proton symport
   H+ [extracellular space] + L-methionine [extracellular space] <-> H+ [cytosol] + L-methionine [cytosol]

76. Menaquinone secretion (menaquinone 7)
   Menaquinone 7 [extracellular space] -> Menaquinone 7 [cytosol]
   MetaNetX MNXR80882

77. mannitol transport via PEP:Pyr PTS
   D-Mannitol [extracellular space] + Phosphoenolpyruvate [cytosol] -> D-Mannitol 1-phosphate [cytosol] + Pyruvate [cytosol]
   Genes: (ERR1022338.contigs.RAST.CDS.693 or ERR1022338.contigs.RAST.CDS.3880) and unknown genes
   MetaNetX MNXR38088

78. manganese transport in via proton symport
   H+ [extracellular space] + Mn2+ [extracellular space] -> H+ [cytosol] + Mn2+ [cytosol]
   Genes: ERR1022338.contigs.RAST.CDS.679
   MetaNetX MNXR69476

79. molybdate transport via ABC system, EC 3.6.3.29
   ATP [cytosol] + H2O [cytosol] + Molybdate [extracellular space] -> ADP [cytosol] + H+ [cytosol] + Molybdate [cytosol] + phosphate [cytosol]
   Genes: ERR1022338.contigs.RAST.CDS.2854
   MetaNetX MNXR3623

80. Sodium Proton Antiporter (H:Na Is 1:1)
   H+ [extracellular space] + Sodium [cytosol] <-> H+ [cytosol] + Sodium [extracellular space]
   Genes: (ERR1022338.contigs.RAST.CDS.1241 or ERR1022338.contigs.RAST.CDS.3320) or ((ERR1022338.contigs.RAST.CDS.1241 or ERR1022338.contigs.RAST.CDS.3320) and ERR1022338.contigs.RAST.CDS.2871)
   MetaNetX MNXR101803

81. Transport of Ammonium ion, EC 3.2.1.18
   Ammonium [extracellular space] <-> Ammonium [cytosol]
   MetaNetX MNXR82602

82. nitrite transport in via proton symport, reversible
   H+ [extracellular space] + Nitrite [extracellular space] <-> H+ [cytosol] + Nitrite [cytosol]
   Genes: ERR1022338.contigs.RAST.CDS.670
   MetaNetX MNXR101984

83. O2 transport in via diffusion
   O2 [extracellular space] -> O2 [cytosol]

84. Lead (Pb+2) ABC transporter
   ATP [cytosol] + H2O [cytosol] + Lead [cytosol] -> ADP [cytosol] + H+ [cytosol] + Lead [extracellular space] + phosphate [cytosol]
   Genes: ERR1022338.contigs.RAST.CDS.452 or ERR1022338.contigs.RAST.CDS.2863 or ERR1022338.contigs.RAST.CDS.3292 or ERR1022338.contigs.RAST.CDS.941 or ERR1022338.contigs.RAST.CDS.2160
   MetaNetX MNXR94339

85. L-phenylalanine reversible transport via proton symport
   H+ [extracellular space] + L-phenylalanine [extracellular space] <-> H+ [cytosol] + L-phenylalanine [cytosol]
   MetaNetX MNXR29122

86. phosphate transport via ABC system, EC 3.6.3.27
   ATP [cytosol] + H2O [cytosol] + phosphate [extracellular space] -> ADP [cytosol] + H+ [cytosol] + 2 phosphate [cytosol]
   Genes: (ERR1022338.contigs.RAST.CDS.2303 or ERR1022338.contigs.RAST.CDS.476) and ERR1022338.contigs.RAST.CDS.2301 and ERR1022338.contigs.RAST.CDS.2302 and ERR1022338.contigs.RAST.CDS.2300
   MetaNetX MNXR4293

87. PIt7ir
   3 Sodium [extracellular space] + phosphate [extracellular space] -> 3 Sodium [cytosol] + phosphate [cytosol]
   Genes: ERR1022338.contigs.RAST.CDS.3750 or ERR1022338.contigs.RAST.CDS.477 or ERR1022338.contigs.RAST.CDS.2906

88. L-proline transport via ABC system
   ATP [cytosol] + H2O [cytosol] + L-proline [extracellular space] -> ADP [cytosol] + H+ [cytosol] + phosphate [cytosol] + L-proline [cytosol]
   Genes: ERR1022338.contigs.RAST.CDS.2198
   MetaNetX MNXR4453

89. proline transporter
   Sodium [extracellular space] + L-proline [extracellular space] <-> Sodium [cytosol] + L-proline [cytosol]
   Genes: ERR1022338.contigs.RAST.CDS.1089
   MetaNetX MNXR4455

90. Putrescine-ABC transport, EC 3.6.3.31
   ATP [cytosol] + H2O [cytosol] + Putrescine [extracellular space] -> ADP [cytosol] + H+ [cytosol] + phosphate [cytosol] + Putrescine [cytosol]
   Genes: (ERR1022338.contigs.RAST.CDS.699 or ERR1022338.contigs.RAST.CDS.264 or ERR1022338.contigs.RAST.CDS.696) and unknown gene and (ERR1022338.contigs.RAST.CDS.698 or ERR1022338.contigs.RAST.CDS.263) and (ERR1022338.contigs.RAST.CDS.697 or ERR1022338.contigs.RAST.CDS.700 or ERR1022338.contigs.RAST.CDS.1744) and unknown genes and (ERR1022338.contigs.RAST.CDS.695 or ERR1022338.contigs.RAST.CDS.694 or ERR1022338.contigs.RAST.CDS.262)
   MetaNetX MNXR29076

91. riboflavin transport in via proton symport reversible
   H+ [extracellular space] + Riboflavin [extracellular space] <-> H+ [cytosol] + Riboflavin [cytosol]
   Genes: ERR1022338.contigs.RAST.CDS.2211
   MetaNetX MNXR4624

92. salicin transport via PEP:Pyr PTS
   Phosphoenolpyruvate [cytosol] + Salicin [extracellular space] -> Pyruvate [cytosol] + Salicin 6-phosphate [cytosol]
   Genes: (ERR1022338.contigs.RAST.CDS.3880 or ERR1022338.contigs.RAST.CDS.693) and unknown genes
   MetaNetX MNXR55898

93. D sorbitol transport via PEPPyr PTS
   Phosphoenolpyruvate [cytosol] + D-glucitol [extracellular space] -> Pyruvate [cytosol] + D-Sorbitol 6-phosphate [cytosol]
   Genes: unknown genes and (ERR1022338.contigs.RAST.CDS.3880 or ERR1022338.contigs.RAST.CDS.693)
   MetaNetX MNXR4785

94. L-serine reversible transport via proton symport
   H+ [extracellular space] + L-serine [extracellular space] <-> H+ [cytosol] + L-serine [cytosol]
   MetaNetX MNXR104352

95. Siroheme transport via ABC system
   ATP [cytosol] + H2O [cytosol] + Siroheme [extracellular space] -> ADP [cytosol] + H+ [cytosol] + phosphate [cytosol] + Siroheme [cytosol]

96. sulfate transport in via proton symport
   H+ [extracellular space] + sulfate [extracellular space] <-> H+ [cytosol] + sulfate [cytosol]
   Genes: ERR1022338.contigs.RAST.CDS.885
   MetaNetX MNXR4870

97. spermidine transport via ABC system, EC 3.6.3.31
   ATP [cytosol] + H2O [cytosol] + Spermidine [extracellular space] -> ADP [cytosol] + H+ [cytosol] + phosphate [cytosol] + Spermidine [cytosol]
   Genes: (ERR1022338.contigs.RAST.CDS.696 or ERR1022338.contigs.RAST.CDS.264 or ERR1022338.contigs.RAST.CDS.699) and unknown gene and (ERR1022338.contigs.RAST.CDS.263 or ERR1022338.contigs.RAST.CDS.698) and (ERR1022338.contigs.RAST.CDS.1744 or ERR1022338.contigs.RAST.CDS.697 or ERR1022338.contigs.RAST.CDS.700) and unknown genes and (ERR1022338.contigs.RAST.CDS.694 or ERR1022338.contigs.RAST.CDS.262 or ERR1022338.contigs.RAST.CDS.695)
   MetaNetX MNXR29075

98. stachyose transport via ABC system (import)
   ATP [cytosol] + H2O [cytosol] + Stachyose [extracellular space] -> ADP [cytosol] + H+ [cytosol] + phosphate [cytosol] + Stachyose [cytosol]

99. succinate transport via proton symport
   H+ [extracellular space] + Succinate [extracellular space] <-> H+ [cytosol] + Succinate [cytosol]
   MetaNetX MNXR4949

100. sucrose transport via PEP:Pyr PTS, EC 2.7.1.69
   Phosphoenolpyruvate [cytosol] + Sucrose [extracellular space] -> Pyruvate [cytosol] + Sucrose 6-phosphate [cytosol]
   Genes: unknown gene and ERR1022338.contigs.RAST.CDS.2027 and (ERR1022338.contigs.RAST.CDS.3880 or ERR1022338.contigs.RAST.CDS.693) and ERR1022338.contigs.RAST.CDS.2027
   MetaNetX MNXR4963

101. sulfate transport via ABC system, EC 3.6.3.25
   ATP [cytosol] + H2O [cytosol] + sulfate [extracellular space] -> ADP [cytosol] + H+ [cytosol] + phosphate [cytosol] + sulfate [cytosol]
   Genes: (ERR1022338.contigs.RAST.CDS.3476 or ERR1022338.contigs.RAST.CDS.3473) and ERR1022338.contigs.RAST.CDS.3477 and (ERR1022338.contigs.RAST.CDS.3474 or ERR1022338.contigs.RAST.CDS.3486) and ERR1022338.contigs.RAST.CDS.3475
   MetaNetX MNXR4968

102. taurine transport via ABC system, EC 3.6.3.36
   ATP [cytosol] + H2O [cytosol] + Taurine [extracellular space] -> ADP [cytosol] + H+ [cytosol] + phosphate [cytosol] + Taurine [cytosol]
   Genes: ERR1022338.contigs.RAST.CDS.2581
   MetaNetX MNXR4988

103. Thiamine Transport in via Proton Antiport
   H+ [cytosol] + Thiamin [extracellular space] <-> H+ [extracellular space] + Thiamin [cytosol]
   Genes: ERR1022338.contigs.RAST.CDS.1268 or ERR1022338.contigs.RAST.CDS.3027
   MetaNetX MNXR104829

104. trehalose transport via PEP:Pyr PTS, EC 2.7.1.69
   Phosphoenolpyruvate [cytosol] + Trehalose [extracellular space] -> Pyruvate [cytosol] + alpha,alpha-Trehalose 6-phosphate [cytosol]
   Genes: (ERR1022338.contigs.RAST.CDS.3153 or ERR1022338.contigs.RAST.CDS.165) and unknown gene and (ERR1022338.contigs.RAST.CDS.3153 or ERR1022338.contigs.RAST.CDS.165) and (ERR1022338.contigs.RAST.CDS.3880 or ERR1022338.contigs.RAST.CDS.693)
   MetaNetX MNXR5126

105. thiosulfate transport via ABC system, EC 3.6.3.25
   ATP [cytosol] + H2O [cytosol] + thiosulfate(2-) [extracellular space] -> ADP [cytosol] + H+ [cytosol] + phosphate [cytosol] + thiosulfate(2-) [cytosol]
   Genes: (ERR1022338.contigs.RAST.CDS.3486 or ERR1022338.contigs.RAST.CDS.3474) or ERR1022338.contigs.RAST.CDS.3477
   MetaNetX MNXR5156

106. L-tyrosine reversible transport via proton symport
   H+ [extracellular space] + L-tyrosine [extracellular space] <-> H+ [cytosol] + L-tyrosine [cytosol]
   MetaNetX MNXR5180

107. uracil transport in via proton symport
   H+ [extracellular space] + uracil [extracellular space] -> H+ [cytosol] + uracil [cytosol]
   Genes: (ERR1022338.contigs.RAST.CDS.1268 or ERR1022338.contigs.RAST.CDS.3027) or ERR1022338.contigs.RAST.CDS.3205

108. Urea Transport via Facilitate Diffusion
   Urea [extracellular space] <-> Urea [cytosol]
   Genes: ERR1022338.contigs.RAST.CDS.598
   MetaNetX MNXR105156

109. L-valine transport via ABC system
   ATP [cytosol] + H2O [cytosol] + L-valine [extracellular space] -> ADP [cytosol] + H+ [cytosol] + phosphate [cytosol] + L-valine [cytosol]
   Genes: ERR1022338.contigs.RAST.CDS.2541 or ERR1022338.contigs.RAST.CDS.2545 or ERR1022338.contigs.RAST.CDS.2543 or ERR1022338.contigs.RAST.CDS.2542 or ERR1022338.contigs.RAST.CDS.2544
   MetaNetX MNXR5322

110. L-valine reversible transport via proton symport
   H+ [extracellular space] + L-valine [extracellular space] <-> H+ [cytosol] + L-valine [cytosol]
   Genes: ERR1022338.contigs.RAST.CDS.1254
   MetaNetX MNXR5323

111. xanthine transport in via proton symport
   H+ [extracellular space] + Xanthine [extracellular space] -> H+ [cytosol] + Xanthine [cytosol]
   Genes: ERR1022338.contigs.RAST.CDS.3656

112. D-xylose transport via ABC system
   ATP [cytosol] + H2O [cytosol] + aldehydo-D-xylose [extracellular space] -> ADP [cytosol] + H+ [cytosol] + phosphate [cytosol] + aldehydo-D-xylose [cytosol]
   Genes: unknown genes and ERR1022338.contigs.RAST.CDS.2490
   MetaNetX MNXR79874

113. D-Xylose Reversible Transport
   aldehydo-D-xylose [extracellular space] <-> aldehydo-D-xylose [cytosol]
   Genes: ERR1022338.contigs.RAST.CDS.226 or ERR1022338.contigs.RAST.CDS.1737 or ERR1022338.contigs.RAST.CDS.1201 or ERR1022338.contigs.RAST.CDS.656 or ERR1022338.contigs.RAST.CDS.219 or ERR1022338.contigs.RAST.CDS.809 or ERR1022338.contigs.RAST.CDS.3300 or ERR1022338.contigs.RAST.CDS.762
   MetaNetX MNXR105270

114. zinc transport via ABC system, EC 3.6.3.5
   ATP [cytosol] + H2O [cytosol] + Zinc [extracellular space] -> ADP [cytosol] + H+ [cytosol] + phosphate [cytosol] + Zinc [cytosol]
   Genes: ERR1022338.contigs.RAST.CDS.1246 and ERR1022338.contigs.RAST.CDS.1245 and ERR1022338.contigs.RAST.CDS.1244
   MetaNetX MNXR5385

115. Major Facilitator (Mfs) Tcdb:2.A.18.6.3
   L-glutamate [extracellular space] + Sodium [extracellular space] -> L-glutamate [cytosol] + Sodium [cytosol]
   Genes: ERR1022338.contigs.RAST.CDS.241 or ERR1022338.contigs.RAST.CDS.3719 or ERR1022338.contigs.RAST.CDS.3772 or ERR1022338.contigs.RAST.CDS.516 or ERR1022338.contigs.RAST.CDS.3110 or ERR1022338.contigs.RAST.CDS.3294

116. Y+Lat2 Utilized Transport
   L-arginine [extracellular space] + Ornithine [cytosol] <-> L-arginine [cytosol] + Ornithine [extracellular space]
   Genes: ERR1022338.contigs.RAST.CDS.1453
   MetaNetX MNXR30738

117. Major Facilitator(MFS) TCDB:2.A.1.14.6
   Chloride [extracellular space] <-> Chloride [cytosol]
   Genes: ERR1022338.contigs.RAST.CDS.3714
   MetaNetX MNXR1218

118. Copper transport via ABC system, EC 3.6.3.4
   ATP [cytosol] + Cu2+ [extracellular space] + H2O [cytosol] -> ADP [cytosol] + Cu2+ [cytosol] + H+ [cytosol] + phosphate [cytosol]
   Genes: ERR1022338.contigs.RAST.CDS.452 or ERR1022338.contigs.RAST.CDS.2863 or ERR1022338.contigs.RAST.CDS.3292 or ERR1022338.contigs.RAST.CDS.941 or ERR1022338.contigs.RAST.CDS.2160
   MetaNetX MNXR19990

119. Copper export via ATPase, EC 3.6.3, 3.6.3.4
   ATP [cytosol] + Cu2+ [cytosol] + H2O [cytosol] -> ADP [cytosol] + Cu2+ [extracellular space] + H+ [cytosol] + phosphate [cytosol]
   Genes: ERR1022338.contigs.RAST.CDS.2160 or ERR1022338.contigs.RAST.CDS.941 or ERR1022338.contigs.RAST.CDS.2863 or ERR1022338.contigs.RAST.CDS.3292 or ERR1022338.contigs.RAST.CDS.452
   MetaNetX MNXR19990

120. H+/K+ Gastric/Non-Gastric P-ATPase And ABC ATPase, EC 3.6.3.10, 3.6.3.12
   ATP [cytosol] + H2O [cytosol] + potassium [extracellular space] -> ADP [cytosol] + H+ [extracellular space] + potassium [cytosol] + phosphate [cytosol]
   Genes: ERR1022338.contigs.RAST.CDS.102
   MetaNetX MNXR100657

121. potassium transport via uniport reversible (facilitated diffusion)
   potassium [extracellular space] <-> potassium [cytosol]
   MetaNetX MNXR3189

122. potassium proton antiporter irreversible
   H+ [extracellular space] + potassium [cytosol] -> H+ [cytosol] + potassium [extracellular space]
   Genes: (ERR1022338.contigs.RAST.CDS.545 or ERR1022338.contigs.RAST.CDS.3324) or ERR1022338.contigs.RAST.CDS.3260 or (ERR1022338.contigs.RAST.CDS.3325 or ERR1022338.contigs.RAST.CDS.544 or ERR1022338.contigs.RAST.CDS.3261)

123. magnesium transport via ABC system, EC 3.6.3.2
   ATP [cytosol] + H2O [cytosol] + magnesium [extracellular space] -> ADP [cytosol] + H+ [cytosol] + magnesium [cytosol] + phosphate [cytosol]
   MetaNetX MNXR3513

124. magnesium transport in/out via permease (no H+)
   magnesium [cytosol] <-> magnesium [extracellular space]
   Genes: ERR1022338.contigs.RAST.CDS.639 or ERR1022338.contigs.RAST.CDS.1358
   MetaNetX MNXR3516

125. D-ribose transport out via ABC system
   ATP [cytosol] + H2O [cytosol] + D-ribose [cytosol] -> ADP [cytosol] + H+ [cytosol] + phosphate [cytosol] + D-ribose [extracellular space]
   Genes: unknown gene and (ERR1022338.contigs.RAST.CDS.2939 or ERR1022338.contigs.RAST.CDS.2931) and unknown gene and ERR1022338.contigs.RAST.CDS.2938
   MetaNetX MNXR69860

126. D-ribose transport via ABC system, EC 3.6.3.17
   ATP [cytosol] + H2O [cytosol] + D-ribose [extracellular space] -> ADP [cytosol] + H+ [cytosol] + phosphate [cytosol] + D-ribose [cytosol]
   Genes: unknown gene and (ERR1022338.contigs.RAST.CDS.2939 or ERR1022338.contigs.RAST.CDS.2931) and unknown gene and ERR1022338.contigs.RAST.CDS.2938
   MetaNetX MNXR69860

Subsystem: Transport, extracellular